Peptidoglycan biosynthesis - Lacticaseibacillus rhamnosus Lc 705
KEGG pathway lrl00550
Organism: Lacticaseibacillus rhamnosus Lc 705 (Prokaryotes > Bacteria > Bacilli > Lacticaseibacillus)
The steps and any description are KEGG's general ones. This genome's genes are matched to them by orthology.
Class: Metabolism > Glycan biosynthesis and metabolism

Peptidoglycan is a macromolecule made of long aminosugar strands cross-linked by short peptides. It forms the cell wall in bacteria surrounding the cytoplasmic membrane. The glycan strands are typically comprised of repeating N-acetylglucosamine (GlcNAc) and N-acetylmuramic acid (MurNAc) disaccharides. Each MurNAc is linked to a peptide of three to five amino acid residues. Disaccharide subunits are first assembled on the cytoplasmic side of the bacterial membrane on a polyisoprenoid anchor (lipid I and II). Polymerization of disaccharide subunits by transglycosylases and cross-linking of glycan strands by transpeptidases occur on the other side of the membrane. Bacterial cell wall biosynthesis inhibitors form a major class of antibiotics.

Reactions
  UDP-N-acetyl-alpha-D-glucosamine => UDP-N-acetyl-3-(1-carboxyvinyl)-D-glucosamine. Phosphoenolpyruvate + UDP-N-acetyl-alpha-D-glucosamine <=> UDP-N-acetyl-3-(1-carboxyvinyl)-D-glucosamine + Orthophosphate (R00660, EC 2.5.1.7). Catalysed by UDP-N-acetylglucosamine 1-carboxyvinyltransferase: murA (LC705_02550).
  UDP-N-acetyl-3-(1-carboxyvinyl)-D-glucosamine => UDP-N-acetylmuramate. UDP-N-acetylmuramate + NAD+ <=> UDP-N-acetyl-3-(1-carboxyvinyl)-D-glucosamine + NADH + H+ (R03191, EC 1.3.1.98). Catalysed by UDP-N-acetylmuramate dehydrogenase: murB (LC705_01023).
  UDP-N-acetylmuramate => UDP-N-acetylmuramoyl-L-alanine. ATP + UDP-N-acetylmuramate + L-Alanine <=> ADP + Orthophosphate + UDP-N-acetylmuramoyl-L-alanine (R03193, EC 6.3.2.8). Catalysed by UDP-N-acetylmuramate--alanine ligase: murC (LC705_01748).
  UDP-N-acetylmuramoyl-L-alanine => UDP-N-acetylmuramoyl-L-alanyl-D-glutamate. ATP + UDP-N-acetylmuramoyl-L-alanine + D-Glutamate <=> ADP + Orthophosphate + UDP-N-acetylmuramoyl-L-alanyl-D-glutamate (R02783, EC 6.3.2.9). Catalysed by UDP-N-acetylmuramoylalanine--D-glutamate ligase: murD (LC705_01300).
  UDP-N-acetylmuramoyl-L-alanyl-gamma-D-glutamyl-L-lysine + D-Alanyl-D-alanine => UDPMurNAc(oyl-L-Ala-D-gamma-Glu-L-Lys-D-Ala-D-Ala). ATP + UDP-N-acetylmuramoyl-L-alanyl-gamma-D-glutamyl-L-lysine + D-Alanyl-D-alanine <=> ADP + Orthophosphate + UDPMurNAc(oyl-L-Ala-D-gamma-Glu-L-Lys-D-Ala-D-Ala) (R04573, EC 6.3.2.10). Catalysed by UDP-N-acetylmuramoyl-tripeptide--D-alanyl-D-alanine ligase: murF (LC705_02544).
  UDPMurNAc(oyl-L-Ala-D-gamma-Glu-L-Lys-D-Ala-D-Ala) + di-trans,poly-cis-Undecaprenyl phosphate => MurAc(oyl-L-Ala-D-gamma-Glu-L-Lys-D-Ala-D-Ala)-diphospho-undecaprenol. UDPMurNAc(oyl-L-Ala-D-gamma-Glu-L-Lys-D-Ala-D-Ala) + di-trans,poly-cis-Undecaprenyl phosphate <=> UMP + MurAc(oyl-L-Ala-D-gamma-Glu-L-Lys-D-Ala-D-Ala)-diphospho-undecaprenol (R05629, EC 2.7.8.13). Catalysed by phospho-N-acetylmuramoyl-pentapeptide-transferase: mraY (LC705_01299).
  MurAc(oyl-L-Ala-D-gamma-Glu-L-Lys-D-Ala-D-Ala)-diphospho-undecaprenol => Undecaprenyl-diphospho-N-acetylmuramoyl-(N-acetylglucosamine)-L-alanyl-gamma-D-glutamyl-L-lysyl-D-alanyl-D-alanine. MurAc(oyl-L-Ala-D-gamma-Glu-L-Lys-D-Ala-D-Ala)-diphospho-undecaprenol + UDP-N-acetyl-alpha-D-glucosamine <=> Undecaprenyl-diphospho-N-acetylmuramoyl-(N-acetylglucosamine)-L-alanyl-gamma-D-glutamyl-L-lysyl-D-alanyl-D-alanine + UDP (R05662, EC 2.4.1.227). Catalysed by UDP-N-acetylglucosamine--N-acetylmuramyl-(pentapeptide) pyrophosphoryl-undecaprenol N-acetylglucosamine transferase: murG (LC705_01301).
  Undecaprenyl-diphospho-N-acetylmuramoyl-(N-acetylglucosamine)-L-alanyl-gamma-D-glutamyl-L-lysyl-D-alanyl-D-alanine => Undecaprenyl-diphospho-N-acetylmuramoyl-(N-acetylglucosamine)-L-alanyl-D-isoglutaminyl-L-lysyl-D-alanyl-D-alanine. ATP + Undecaprenyl-diphospho-N-acetylmuramoyl-(N-acetylglucosamine)-L-alanyl-gamma-D-glutamyl-L-lysyl-D-alanyl-D-alanine + Ammonia <=> ADP + Orthophosphate + Undecaprenyl-diphospho-N-acetylmuramoyl-(N-acetylglucosamine)-L-alanyl-D-isoglutaminyl-L-lysyl-D-alanyl-D-alanine (R05030, EC 6.3.5.13). Catalysed by lipid II isoglutaminyl synthase (glutamine-hydrolysing): cobQ (LC705_00231); lipid II isoglutaminyl synthase (glutamine-hydrolysing): murC (LC705_01188).
  UDP-N-acetylmuramoyl-L-alanyl-D-glutamate => UDP-N-acetylmuramoyl-L-alanyl-gamma-D-glutamyl-meso-2,6-diaminopimelate. ATP + UDP-N-acetylmuramoyl-L-alanyl-D-glutamate + meso-2,6-Diaminoheptanedioate <=> ADP + Orthophosphate + UDP-N-acetylmuramoyl-L-alanyl-gamma-D-glutamyl-meso-2,6-diaminopimelate (R02788, EC 6.3.2.13). Catalysed by UDP-N-acetylmuramoyl-L-alanyl-D-glutamate--2,6-diaminopimelate ligase: murE (LC705_00248).
  UDP-N-acetylmuramoyl-L-alanyl-gamma-D-glutamyl-meso-2,6-diaminopimelate + D-Alanyl-D-alanine => UDP-N-acetylmuramoyl-L-alanyl-D-glutamyl-6-carboxy-L-lysyl-D-alanyl-D-alanine. ATP + UDP-N-acetylmuramoyl-L-alanyl-gamma-D-glutamyl-meso-2,6-diaminopimelate + D-Alanyl-D-alanine <=> ADP + Orthophosphate + UDP-N-acetylmuramoyl-L-alanyl-D-glutamyl-6-carboxy-L-lysyl-D-alanyl-D-alanine (R04617, EC 6.3.2.10). Catalysed by UDP-N-acetylmuramoyl-tripeptide--D-alanyl-D-alanine ligase: murF.
  UDP-N-acetylmuramoyl-L-alanyl-D-glutamyl-6-carboxy-L-lysyl-D-alanyl-D-alanine + di-trans,poly-cis-Undecaprenyl phosphate => Undecaprenyl-diphospho-N-acetylmuramoyl-L-alanyl-D-glutamyl-meso-2,6-diaminopimeloyl-D-alanyl-D-alanine. UDP-N-acetylmuramoyl-L-alanyl-D-glutamyl-6-carboxy-L-lysyl-D-alanyl-D-alanine + di-trans,poly-cis-Undecaprenyl phosphate <=> UMP + Undecaprenyl-diphospho-N-acetylmuramoyl-L-alanyl-D-glutamyl-meso-2,6-diaminopimeloyl-D-alanyl-D-alanine (R05630, EC 2.7.8.13). Catalysed by phospho-N-acetylmuramoyl-pentapeptide-transferase: mraY.
  Undecaprenyl-diphospho-N-acetylmuramoyl-L-alanyl-D-glutamyl-meso-2,6-diaminopimeloyl-D-alanyl-D-alanine => Undecaprenyl-diphospho-N-acetylmuramoyl-(N-acetylglucosamine)-L-alanyl-D-glutamyl-meso-2,6-diaminopimeloyl-D-alanyl-D-alanine. Undecaprenyl-diphospho-N-acetylmuramoyl-L-alanyl-D-glutamyl-meso-2,6-diaminopimeloyl-D-alanyl-D-alanine + UDP-N-acetyl-alpha-D-glucosamine <=> Undecaprenyl-diphospho-N-acetylmuramoyl-(N-acetylglucosamine)-L-alanyl-D-glutamyl-meso-2,6-diaminopimeloyl-D-alanyl-D-alanine + UDP (R05032, EC 2.4.1.227). Catalysed by UDP-N-acetylglucosamine--N-acetylmuramyl-(pentapeptide) pyrophosphoryl-undecaprenol N-acetylglucosamine transferase: murG.
  UDP-N-acetyl-3-(1-carboxyvinyl)-D-glucosamine => UDP-N-acetylmuramate. UDP-N-acetylmuramate + NADP+ <=> UDP-N-acetyl-3-(1-carboxyvinyl)-D-glucosamine + NADPH + H+ (R03192, EC 1.3.1.98). Catalysed by UDP-N-acetylmuramate dehydrogenase: murB.
  D-Alanine <=> D-Alanyl-D-alanine. ATP + 2 D-Alanine <=> ADP + Orthophosphate + D-Alanyl-D-alanine (R01150, EC 6.3.2.4). Catalysed by D-alanine-D-alanine ligase: ddlA (LC705_00147).
  di-trans,poly-cis-Undecaprenol => di-trans,poly-cis-Undecaprenyl phosphate. ATP + di-trans,poly-cis-Undecaprenol <=> ADP + di-trans,poly-cis-Undecaprenyl phosphate (R05626, EC 2.7.1.66). Catalysed by undecaprenol kinase: dgkA (LC705_01537).
  trans,trans-Farnesyl diphosphate => di-trans,poly-cis-Undecaprenyl diphosphate. trans,trans-Farnesyl diphosphate + 8 Isopentenyl diphosphate <=> di-trans,poly-cis-Undecaprenyl diphosphate + 8 Diphosphate (R06447, EC 2.5.1.31). Catalysed by undecaprenyl diphosphate synthase: uppS (LC705_01604).
  di-trans,poly-cis-Undecaprenyl diphosphate => di-trans,poly-cis-Undecaprenyl phosphate. di-trans,poly-cis-Undecaprenyl diphosphate + H2O <=> di-trans,poly-cis-Undecaprenyl phosphate + Orthophosphate (R05627, EC 3.6.1.27). Catalysed by undecaprenyl-diphosphatase: bacA (LC705_00920).

Other genes on the map
  pbp1A (LC705_01502): Penicillin-binding protein 1A [K05366; EC 2.4.99.28, 3.4.16.4]
  pbp2A (LC705_01766): Membrane carboxypeptidase, penicillin-binding protein 2A [K12555; EC 2.4.99.28, 3.4.16.4]
  ftsW (LC705_01342): Cell division protein FtsW [K03588; EC 2.4.99.28]
  rodA (LC705_01211): Rod shape-determining protein RodA [K05837; EC 2.4.99.28]
  pbpb (LC705_01298): Cell division protein FtsI [K08724]
  pbp2B (LC705_01691): Cell division protein/penicillin-binding protein 2 [K21465]
  dacA (LC705_00245): D-alanyl-D-alanine carboxypeptidase [K07258; EC 3.4.16.4]
  pbp1B (LC705_00788): Membrane carboxypeptidase, penicillin-binding protein 1B [K03693]
